gluconeogenesis I in an organism or community that the file does not name
Subsystem of Model Exported from COBRA Toolbox (FLAGlab/MetaPeNTACore), a genome-scale metabolic model of an organism or community that the file does not name. It holds 3 reactions and 9 genes.
The model file names no subsystems; reactions are grouped by the subsystem or pathway that their identifiers have in BiGG, VMH, KEGG or MetaCyc, so a group may be only a fragment of its pathway.

- NADP+ + (S)-malate → pyruvate + NADPH + CO2 in the cytosol. (S)-Malate:NADP+ oxidoreductase(oxaloacetate-decarboxylating) (EC 1.1.1.40), encoded by G_PHVUL.002G309600 or G_PHVUL.007G140600 or G_PHVUL.004G170800 or G_PHVUL.005G166400 or G_PHVUL.009G111500 or G_PHVUL.010G145500. Rhea 18254; KEGG R00216.
- H2O + ATP + pyruvate ⇌ 2 H+ + phosphate + AMP + phosphoenolpyruvate in the cytosol. ATP:pyruvate,water phosphotransferase (EC 2.7.9.2), no gene assigned. Rhea 11365; KEGG R00199.
- ATP + oxaloacetate → ADP + CO2 + phosphoenolpyruvate in the cytosol. ATP:oxaloacetate carboxy-lyase (transphosphorylating) (EC 4.1.1.49), encoded by G_PHVUL.003G285900 or G_PHVUL.L001678 or G_PHVUL.002G139200. Rhea 18618; KEGG R00341.